One subsystem of lane122s000524_shovill (franciscozorrilla/soil_auxo), a genome-scale metabolic model of an organism or community that the file does not name: 11 reactions and 12 genes.
The model file names no subsystems; reactions are grouped by the subsystem or pathway that their identifiers have in BiGG, VMH, KEGG or MetaCyc, so a group may be only a fragment of its pathway.

reaction | equation | compartment | EC | gene rule | PMID
Histidinol-phosphatase | H2O + L-Histidinol phosphate => L-Histidinol + Phosphate | cytosol | 3.1.3.15 | contig00001_18 or contig00001_24 | -
Histidinol dehydrogenase | H2O + L-Histidinol + 2 NAD+ => 3 H+ + L-Histidine + 2 NADH | cytosol | 1.1.1.23 | contig00001_17 | -
Histidase r | L-Histidine => Ammonium + Urocanate | cytosol | 4.3.1.3 | contig00003_64 | -
Urocanase | H2O + Urocanate => 4-Imidazolone-5-propanoate | cytosol | 4.2.1.49 | contig00003_65 | -
Phosphoribosylpyrophosphate synthetase | ATP + Alpha-D-Ribose 5-phosphate <=> AMP + H+ + 5-Phospho-alpha-D-ribose 1-diphosphate | cytosol | 2.7.6.1 | contig00018_28 | -
ATP phosphoribosyltransferase | ATP + 5-Phospho-alpha-D-ribose 1-diphosphate => Diphosphate + 1-(5-Phosphoribosyl)-ATP | cytosol | 2.4.2.17 | contig00001_16 | -
Phosphoribosyl-ATP pyrophosphatase | H2O + 1-(5-Phosphoribosyl)-ATP => H+ + Diphosphate + 1-(5-Phosphoribosyl)-AMP | cytosol | 3.6.1.31 | contig00001_22 or contig00001_23 | -
Phosphoribosyl-AMP cyclohydrolase | H2O + 1-(5-Phosphoribosyl)-AMP => 1-(5-Phosphoribosyl)-5-[(5-phosphoribosylamino)methylideneamino]imidazole-4-carboxamide | cytosol | 3.5.4.19 | contig00001_22 | -
1-(5-phosphoribosyl)-5-[(5-phosphoribosylamino)methylideneamino)imidazole-4-carboxamide isomerase | 1-(5-Phosphoribosyl)-5-[(5-phosphoribosylamino)methylideneamino]imidazole-4-carboxamide <=> 5-[(5-phospho-1-deoxyribulos-1-ylamino)methylideneamino]-1-(5-phosphoribosyl)imidazole-4-carboxamide | cytosol | 5.3.1.16 | contig00001_20 | -
Imidazole-glycerol-3-phosphate synthase | L-Glutamine + 5-[(5-phospho-1-deoxyribulos-1-ylamino)methylideneamino]-1-(5-phosphoribosyl)imidazole-4-carboxamide => 5-Amino-1-(5-Phospho-D-ribosyl)imidazole-4-carboxamide + D-erythro-1-(Imidazol-4-yl)glycerol 3-phosphate + L-Glutamate + H+ | cytosol | 2.4.2.-, 4.1.3.- | contig00001_21 or (contig00001_19 and contig00001_21) | -
Imidazoleglycerol-phosphate dehydratase | D-erythro-1-(Imidazol-4-yl)glycerol 3-phosphate => H2O + 3-(Imidazol-4-yl)-2-oxopropyl phosphate | cytosol | 4.2.1.19 | contig00001_18 | -

Genes: contig00001_16, contig00003_64, contig00001_17, contig00001_18, contig00001_24, contig00001_21, contig00001_19, contig00001_22, contig00001_23, contig00001_20, contig00018_28, contig00003_65

Subsystem: Histidine metabolism